A KEGG organism pathway
Organism: Mycobacterium tuberculosis CTRI-2 (Prokaryotes > Bacteria > Actinomycetota > Mycobacterium)
Projected from a reference pathway through KEGG orthologs, so not all of it need apply to this organism.

Reaction sequence 1
Step 1: L-Aspartate => Iminoaspartate. L-Aspartate + Oxygen <=> Iminoaspartate + Hydrogen peroxide (R00481, EC 1.4.3.16). Catalysed by L-aspartate oxidase: nadB (MTCTRI2_1622).
Step 2: Iminoaspartate => Quinolinate. Quinolinate + 2 H2O + Orthophosphate <=> Iminoaspartate + Glycerone phosphate (R04292, EC 2.5.1.72). Catalysed by quinolinate synthase: nadA (MTCTRI2_1621).
Step 3: Quinolinate => Nicotinate D-ribonucleotide. Nicotinate D-ribonucleotide + Diphosphate + CO2 <=> Quinolinate + 5-Phospho-alpha-D-ribose 1-diphosphate (R03348, EC 2.4.2.19). Catalysed by nicotinate-nucleotide pyrophosphorylase (carboxylating): nadC (MTCTRI2_1623).
Step 4: Nicotinate D-ribonucleotide <=> Deamino-NAD+. ATP + Nicotinate D-ribonucleotide <=> Diphosphate + Deamino-NAD+ (R03005, EC 2.7.7.1, 2.7.7.18). Catalysed by nicotinate-nucleotide adenylyltransferase: nadD (MTCTRI2_2465); HTH-type transcriptional regulator, transcriptional repressor of NAD biosynthesis genes: nadR (MTCTRI2_0216).
Step 5: Deamino-NAD+ => NAD+. ATP + Deamino-NAD+ + L-Glutamine + H2O <=> AMP + Diphosphate + NAD+ + L-Glutamate (R00257, EC 6.3.5.1). Catalysed by NAD+ synthase (glutamine-hydrolysing): nadE (MTCTRI2_2482).

Further reactions
Succinate semialdehyde => Succinate. Succinate semialdehyde + NAD+ + H2O <=> Succinate + NADH + H+ (R00713, EC 1.2.1.16). Catalysed by succinate-semialdehyde dehydrogenase / glutarate-semialdehyde dehydrogenase: gabD1 (MTCTRI2_0238), gabD2 (MTCTRI2_1762).
Succinate semialdehyde => Succinate. Succinate semialdehyde + NADP+ + H2O <=> Succinate + NADPH + H+ (R00714, EC 1.2.1.16, 1.2.1.79). Catalysed by succinate-semialdehyde dehydrogenase / glutarate-semialdehyde dehydrogenase: gabD1, gabD2.
Nicotinate D-ribonucleotide <=> Nicotinate. Nicotinate D-ribonucleotide + Diphosphate + ADP + Orthophosphate <=> Nicotinate + 5-Phospho-alpha-D-ribose 1-diphosphate + ATP + H2O + H+ (R01724, EC 6.3.4.21). Catalysed by nicotinate phosphoribosyltransferase: MTCTRI2_0582, MTCTRI2_1367.
Nicotinate D-ribonucleoside <=> Nicotinate. Nicotinate D-ribonucleoside + Orthophosphate <=> Nicotinate + alpha-D-Ribose 1-phosphate + H+ (R02295, EC 2.4.2.1). Catalysed by purine-nucleoside phosphorylase: deoD (MTCTRI2_3374).
Deamino-NAD+ => Nicotinate D-ribonucleotide. Deamino-NAD+ + H2O <=> AMP + Nicotinate D-ribonucleotide (R03004, EC 3.6.1.22, 3.6.1.9). Catalysed by NAD+ diphosphatase: nudC (MTCTRI2_3262); nucleoside triphosphate diphosphatase: MTCTRI2_1047.
Nicotinamide => Nicotinate. Nicotinamide + H2O <=> Nicotinate + Ammonia (R01268, EC 3.5.1.19). Catalysed by nicotinamidase/pyrazinamidase: pncA (MTCTRI2_2081).
NAD+ => Nicotinamide D-ribonucleotide. NAD+ + H2O <=> AMP + Nicotinamide D-ribonucleotide (R00103, EC 3.6.1.22, 3.6.1.9). Catalysed by NAD+ diphosphatase: nudC; nucleoside triphosphate diphosphatase: MTCTRI2_1047.
Nicotinamide D-ribonucleotide <=> NAD+. ATP + Nicotinamide D-ribonucleotide <=> Diphosphate + NAD+ (R00137, EC 2.7.7.1, 2.7.7.18). Catalysed by nicotinate-nucleotide adenylyltransferase: nadD; HTH-type transcriptional regulator, transcriptional repressor of NAD biosynthesis genes: nadR.
NAD+ => NADP+. ATP + NAD+ <=> ADP + NADP+ (R00104, EC 2.7.1.23). Catalysed by NAD+ kinase: ppnK (MTCTRI2_1724).
NAD+ <=> NADP+. NADPH + NAD+ <=> NADP+ + NADH (R00112, EC 1.6.1.1). Catalysed by NAD(P) transhydrogenase: sthA (MTCTRI2_2765).
NAD+ => Nicotinamide. NAD+ + Histone N6-acetyl-L-lysine + H2O <=> Nicotinamide + Histone-L-lysine + O-Acetyl-ADP-ribose + H+ (R10633, EC 2.3.1.286). Catalysed by NAD-dependent protein deacetylase/lipoamidase: MTCTRI2_1182.
NAD+ => Nicotinamide. NAD+ + Protein N6-acetyl-L-lysine + H2O <=> Nicotinamide + Protein lysine + O-Acetyl-ADP-ribose + H+ (R10634, EC 2.3.1.286). Catalysed by NAD-dependent protein deacetylase/lipoamidase: MTCTRI2_1182.
NAD+ <=> NADP+. NADPH + NAD+ + H+ <=> NADP+ + NADH + H+ (R13176, EC 7.1.1.1). Catalysed by proton-translocating NAD(P)+ transhydrogenase subunit alpha: pntAa (MTCTRI2_0159), pntAb (MTCTRI2_0160); proton-translocating NAD(P)+ transhydrogenase subunit beta: pntB (MTCTRI2_0161).
Nicotinamide-beta-riboside <=> Nicotinamide. Nicotinamide-beta-riboside + Orthophosphate <=> Nicotinamide + alpha-D-Ribose 1-phosphate (R02294, EC 2.4.2.1). Catalysed by purine-nucleoside phosphorylase: deoD.
Nicotinamide-beta-riboside => Nicotinamide D-ribonucleotide. ATP + Nicotinamide-beta-riboside <=> ADP + Nicotinamide D-ribonucleotide (R02324, EC 2.7.1.22). Catalysed by HTH-type transcriptional regulator, transcriptional repressor of NAD biosynthesis genes: nadR.

Name of this pathway: Nicotinate and nicotinamide metabolism - Mycobacterium tuberculosis CTRI-2
KEGG pathway mto00760
Class: Metabolism > Metabolism of cofactors and vitamins

Modules complete in this genome
NAD biosynthesis, aspartate => quinolinate => NAD (M00115)
